2-Oxocarboxylic acid metabolism - Mycolicibacter sinensis
KEGG pathway mjd01210
Organism: Mycolicibacter sinensis (Prokaryotes > Bacteria > Actinomycetota > Mycolicibacter)
Genes are placed on KEGG's reference pathway by orthology. The organism may not use every step.
Class: Pathway map

Valine/isoleucine biosynthesis, pyruvate => valine / 2-oxobutanoate => isoleucine (module M00019, complete in this genome)
Step 1: Pyruvate => (S)-2-Acetolactate. (S)-2-Acetolactate + CO2 <=> 2 Pyruvate (R00226, EC 2.2.1.6). Catalysed by acetolactate synthase I/II/III large subunit: ilvG (JDM601_0734), ilvX (JDM601_1629), ilvB1 (JDM601_2722); acetolactate synthase I/III small subunit: ilvH (JDM601_2721).
Step 2: (S)-2-Acetolactate <=> 3-Hydroxy-3-methyl-2-oxobutanoic acid (R05071, EC 1.1.1.86). Catalysed by ketol-acid reductoisomerase: ilvC (JDM601_2720).
Step 3: 3-Hydroxy-3-methyl-2-oxobutanoic acid => (R)-2,3-Dihydroxy-3-methylbutanoate. (R)-2,3-Dihydroxy-3-methylbutanoate + NADP+ <=> 3-Hydroxy-3-methyl-2-oxobutanoic acid + NADPH + H+ (R04440, EC 1.1.1.86). Catalysed by ketol-acid reductoisomerase: ilvC.
- Alternative to steps 2-3: (S)-2-Acetolactate => (R)-2,3-Dihydroxy-3-methylbutanoate. (R)-2,3-Dihydroxy-3-methylbutanoate + NADP+ <=> (S)-2-Acetolactate + NADPH + H+ (R04439, EC 1.1.1.86). Catalysed by ketol-acid reductoisomerase: ilvC.
Step 4: (R)-2,3-Dihydroxy-3-methylbutanoate => 3-Methyl-2-oxobutanoic acid. (R)-2,3-Dihydroxy-3-methylbutanoate <=> 3-Methyl-2-oxobutanoic acid + H2O (R04441, EC 4.2.1.9). Catalysed by dihydroxy-acid dehydratase: ilvD (JDM601_0156).
Step 5: 3-Methyl-2-oxobutanoic acid <=> L-Valine. L-Valine + 2-Oxoglutarate <=> 3-Methyl-2-oxobutanoic acid + L-Glutamate (R01214, EC 2.6.1.42). Catalysed by branched-chain amino acid aminotransferase: ilvE (JDM601_1693).
Step 6: New starting compound: 2-Oxobutanoate => (S)-2-Aceto-2-hydroxybutanoate. Pyruvate + 2-Oxobutanoate <=> (S)-2-Aceto-2-hydroxybutanoate + CO2 (R08648, EC 2.2.1.6). Catalysed by acetolactate synthase I/II/III large subunit: ilvG, ilvX, ilvB1; acetolactate synthase I/III small subunit: ilvH.
Step 7: (S)-2-Aceto-2-hydroxybutanoate <=> (R)-3-Hydroxy-3-methyl-2-oxopentanoate (R05069, EC 1.1.1.86). Catalysed by ketol-acid reductoisomerase: ilvC.
Step 8: (R)-3-Hydroxy-3-methyl-2-oxopentanoate => (R)-2,3-Dihydroxy-3-methylpentanoate. (R)-2,3-Dihydroxy-3-methylpentanoate + NADP+ <=> (R)-3-Hydroxy-3-methyl-2-oxopentanoate + NADPH + H+ (R05068, EC 1.1.1.86). Catalysed by ketol-acid reductoisomerase: ilvC.
Step 9: (R)-2,3-Dihydroxy-3-methylpentanoate => (S)-3-Methyl-2-oxopentanoic acid. (R)-2,3-Dihydroxy-3-methylpentanoate <=> (S)-3-Methyl-2-oxopentanoic acid + H2O (R05070, EC 4.2.1.9). Catalysed by dihydroxy-acid dehydratase: ilvD.
Step 10: (S)-3-Methyl-2-oxopentanoic acid <=> L-Isoleucine. L-Isoleucine + 2-Oxoglutarate <=> (S)-3-Methyl-2-oxopentanoic acid + L-Glutamate (R02199, EC 2.6.1.42). Catalysed by branched-chain amino acid aminotransferase: ilvE.

Citrate cycle, first carbon oxidation, oxaloacetate => 2-oxoglutarate (module M00010, complete in this genome)
Step 1: Oxaloacetate + Acetyl-CoA => Citrate. Citrate + CoA <=> Acetyl-CoA + H2O + Oxaloacetate (R00351, EC 2.3.3.1, 2.3.3.5). Catalysed by citrate synthase: citA (JDM601_0813), gltA (JDM601_0816); 2-methylcitrate synthase: gltA1 (JDM601_1082).
Step 2: Citrate => Isocitrate. Citrate <=> cis-Aconitate + H2O (R01325, EC 4.2.1.3). Catalysed by aconitate hydratase A / 2-methylisocitrate dehydratase: acn (JDM601_2082), acn (JDM601_2239). Then: Isocitrate <=> cis-Aconitate + H2O (R01900, EC 4.2.1.3). Catalysed by aconitate hydratase A / 2-methylisocitrate dehydratase: acn. Alternatively: Citrate <=> Isocitrate (R01324, EC 4.2.1.3). Catalysed by aconitate hydratase A / 2-methylisocitrate dehydratase: acn.
Step 3: Isocitrate => 2-Oxoglutarate. Isocitrate + NADP+ <=> Oxalosuccinate + NADPH + H+ (R01899, EC 1.1.1.42). Catalysed by isocitrate dehydrogenase: icd2 (JDM601_3187). Then: Oxalosuccinate <=> 2-Oxoglutarate + CO2 (R00268, EC 1.1.1.42). Catalysed by isocitrate dehydrogenase: icd2. Alternatively: Isocitrate + NADP+ <=> 2-Oxoglutarate + CO2 + NADPH + H+ (R00267, EC 1.1.1.42). Catalysed by isocitrate dehydrogenase: icd2.

Ornithine biosynthesis, glutamate => ornithine (module M00028, complete in this genome)
Step 1: L-Glutamate => N-Acetyl-L-glutamate. Acetyl-CoA + L-Glutamate <=> CoA + N-Acetyl-L-glutamate (R00259, EC 2.3.1.1). Catalysed by amino-acid N-acetyltransferase: JDM601_2496; glutamate N-acetyltransferase / amino-acid N-acetyltransferase: argJ (JDM601_1831); N-acetylglutamate synthase: JDM601_0402.
Step 2: N-Acetyl-L-glutamate => N-Acetyl-L-glutamate 5-phosphate. ATP + N-Acetyl-L-glutamate <=> ADP + N-Acetyl-L-glutamate 5-phosphate (R02649, EC 2.7.2.8). Catalysed by acetylglutamate kinase: argB (JDM601_1832).
Step 3: N-Acetyl-L-glutamate 5-phosphate => N-Acetyl-L-glutamate 5-semialdehyde. N-Acetyl-L-glutamate 5-semialdehyde + Orthophosphate + NADP+ <=> N-Acetyl-L-glutamate 5-phosphate + NADPH + H+ (R03443, EC 1.2.1.38). Catalysed by N-acetyl-gamma-glutamyl-phosphate reductase: argC (JDM601_1830).
Step 4: N-Acetyl-L-glutamate 5-semialdehyde => N-Acetylornithine. N-Acetylornithine + 2-Oxoglutarate <=> N-Acetyl-L-glutamate 5-semialdehyde + L-Glutamate (R02283, EC 2.6.1.11). Catalysed by acetylornithine/N-succinyldiaminopimelate aminotransferase: argD (JDM601_1833).
Step 5: N-Acetylornithine => L-Ornithine. N-Acetylornithine + L-Glutamate <=> L-Ornithine + N-Acetyl-L-glutamate (R02282, EC 2.3.1.35). Catalysed by glutamate N-acetyltransferase / amino-acid N-acetyltransferase: argJ.

Leucine biosynthesis, 2-oxoisovalerate => 2-oxoisocaproate (module M00432, complete in this genome)
Step 1: 3-Methyl-2-oxobutanoic acid + Acetyl-CoA => alpha-Isopropylmalate. alpha-Isopropylmalate + CoA <=> Acetyl-CoA + 3-Methyl-2-oxobutanoic acid + H2O (R01213, EC 2.3.3.13). Catalysed by 2-isopropylmalate synthase: leuA (JDM601_3993).
Step 2: alpha-Isopropylmalate => (2R,3S)-3-Isopropylmalate. alpha-Isopropylmalate <=> 2-Isopropylmaleate + H2O (R03968, EC 4.2.1.33). Catalysed by 3-isopropylmalate/(R)-2-methylmalate dehydratase large subunit: leuC (JDM601_2691); 3-isopropylmalate/(R)-2-methylmalate dehydratase small subunit: leuD (JDM601_2690). Then: (2R,3S)-3-Isopropylmalate <=> 2-Isopropylmaleate + H2O (R04001, EC 4.2.1.33). Catalysed by 3-isopropylmalate/(R)-2-methylmalate dehydratase large subunit: leuC; 3-isopropylmalate/(R)-2-methylmalate dehydratase small subunit: leuD.
Step 3: (2R,3S)-3-Isopropylmalate => 4-Methyl-2-oxopentanoate. (2R,3S)-3-Isopropylmalate + NAD+ <=> (2S)-2-Isopropyl-3-oxosuccinate + NADH + H+ (R04426, EC 1.1.1.85). Catalysed by 3-isopropylmalate dehydrogenase: leuB (JDM601_2717). Then: 4-Methyl-2-oxopentanoate + CO2 <=> (2S)-2-Isopropyl-3-oxosuccinate (R01652). Non-enzymatic.

Ectoine biosynthesis, aspartate => ectoine (module M00033, complete in this genome)
Step 1: L-Aspartate => 4-Phospho-L-aspartate. ATP + L-Aspartate <=> ADP + 4-Phospho-L-aspartate (R00480, EC 2.7.2.4). Catalysed by aspartate kinase: ask (JDM601_3991).
Step 2: 4-Phospho-L-aspartate => L-Aspartate 4-semialdehyde. L-Aspartate 4-semialdehyde + Orthophosphate + NADP+ <=> 4-Phospho-L-aspartate + NADPH + H+ (R02291, EC 1.2.1.11). Catalysed by aspartate-semialdehyde dehydrogenase: asd (JDM601_3990).
Step 3: L-Aspartate 4-semialdehyde => L-2,4-Diaminobutanoate. L-Glutamate + L-Aspartate 4-semialdehyde <=> 2-Oxoglutarate + L-2,4-Diaminobutanoate (R06977, EC 2.6.1.76). Catalysed by diaminobutyrate-2-oxoglutarate transaminase: argD (JDM601_2698).
Step 4: L-2,4-Diaminobutanoate => N(gamma)-Acetyldiaminobutyrate. L-2,4-Diaminobutanoate + Acetyl-CoA <=> N(gamma)-Acetyldiaminobutyrate + CoA (R06978, EC 2.3.1.178). Catalysed by L-2,4-diaminobutyric acid acetyltransferase: JDM601_2697.
Step 5: N(gamma)-Acetyldiaminobutyrate => Ectoine. N(gamma)-Acetyldiaminobutyrate <=> H2O + Ectoine (R06979, EC 4.2.1.108). Catalysed by L-ectoine synthase: JDM601_2699.

Isoleucine biosynthesis, pyruvate => 2-oxobutanoate (module M00535, partly present)
Step 1: Pyruvate => (R)-2-Methylmalate. Reaction R07399. No gene is listed for this step.
Step 2: (R)-2-Methylmalate => 2-Methylmaleate. (R)-2-Methylmalate <=> 2-Methylmaleate + H2O (R03896, EC 4.2.1.35). Catalysed by 3-isopropylmalate/(R)-2-methylmalate dehydratase large subunit: leuC; 3-isopropylmalate/(R)-2-methylmalate dehydratase small subunit: leuD.
Step 3: 2-Methylmaleate => D-erythro-3-Methylmalate. 2-Methylmaleate + H2O <=> D-erythro-3-Methylmalate (R03898, EC 4.2.1.35). Catalysed by 3-isopropylmalate/(R)-2-methylmalate dehydratase large subunit: leuC; 3-isopropylmalate/(R)-2-methylmalate dehydratase small subunit: leuD.
Step 4: D-erythro-3-Methylmalate => 2-Oxobutanoate. 2-Oxobutanoate + CO2 + NADH + H+ <=> D-erythro-3-Methylmalate + NAD+ (R00994, EC 1.1.1.85). Catalysed by 3-isopropylmalate dehydrogenase: leuB.

Further reactions
- 2-Oxoglutarate <=> L-Glutamate. L-Alanine + 2-Oxoglutarate <=> Pyruvate + L-Glutamate (R00258, EC 2.6.1.2). Catalysed by alanine-synthesizing transaminase: aspC (JDM601_0329).
- 2-Oxoglutarate => Succinyl-CoA. 2 Reduced ferredoxin + Succinyl-CoA + CO2 + 2 H+ <=> 2 Oxidized ferredoxin + 2-Oxoglutarate + CoA (R01197, EC 1.2.7.11, 1.2.7.3). Catalysed by 2-oxoglutarate/2-oxoacid ferredoxin oxidoreductase subunit alpha: porA (JDM601_1452); 2-oxoglutarate/2-oxoacid ferredoxin oxidoreductase subunit beta: porB (JDM601_1453).
- 2-Oxoglutarate => Succinyl-CoA. 2-Oxoglutarate + CoA + NAD+ <=> Succinyl-CoA + CO2 + NADH + H+ (R08549, EC 1.2.1.105). Catalysed by dihydrolipoyl dehydrogenase: lpd (JDM601_0450); multifunctional 2-oxoglutarate metabolism enzyme: kgd (JDM601_1216).
- 2-Oxoadipate => Glutaryl-CoA. 2-Oxoadipate + CoA + NAD+ <=> Glutaryl-CoA + CO2 + NADH + H+ (R01933, EC 1.2.1.-). Catalysed by dihydrolipoyl dehydrogenase: lpd.
- Pyruvate => Acetyl-CoA. Pyruvate + CoA + NAD+ <=> Acetyl-CoA + CO2 + NADH + H+ (R00209, EC 1.2.1.104). Catalysed by pyruvate dehydrogenase E1 component: aceE (JDM601_1654); dihydrolipoyl dehydrogenase: lpd; pyruvate dehydrogenase E2 component (dihydrolipoyllysine-residue acetyltransferase): sucB (JDM601_1688).
- Pyruvate => Acetyl-CoA. 2 Reduced ferredoxin + Acetyl-CoA + CO2 + 2 H+ <=> 2 Oxidized ferredoxin + Pyruvate + CoA (R01196, EC 1.2.7.11). Catalysed by 2-oxoglutarate/2-oxoacid ferredoxin oxidoreductase subunit alpha: porA; 2-oxoglutarate/2-oxoacid ferredoxin oxidoreductase subunit beta: porB.
- 3-Methyl-2-oxobutanoic acid => 2-Methylpropanoyl-CoA. 3-Methyl-2-oxobutanoic acid + CoA + NAD+ <=> 2-Methylpropanoyl-CoA + CO2 + NADH + H+ (R01210, EC 1.2.1.25). Catalysed by 2-oxoisovalerate dehydrogenase E1 component subunit alpha: pdhA (JDM601_1418); 2-oxoisovalerate dehydrogenase E1 component subunit beta: pdhB (JDM601_1419); dihydrolipoyl dehydrogenase: lpd; 2-oxoisovalerate dehydrogenase E2 component (dihydrolipoyl transacylase): pdhC (JDM601_1420).
- 2-Oxobutanoate <=> (S)-2-Aminobutanoate. (S)-2-Aminobutanoate + 2-Oxoglutarate <=> 2-Oxobutanoate + L-Glutamate (R10991, EC 2.6.1.42). Catalysed by branched-chain amino acid aminotransferase: ilvE.
- (S)-3-Methyl-2-oxopentanoic acid => (S)-2-Methylbutanoyl-CoA. (S)-3-Methyl-2-oxopentanoic acid + CoA + NAD+ <=> (S)-2-Methylbutanoyl-CoA + CO2 + NADH + H+ (R03171, EC 1.2.1.25). Catalysed by 2-oxoisovalerate dehydrogenase E1 component subunit alpha: pdhA; 2-oxoisovalerate dehydrogenase E1 component subunit beta: pdhB; dihydrolipoyl dehydrogenase: lpd; 2-oxoisovalerate dehydrogenase E2 component (dihydrolipoyl transacylase): pdhC.
- alpha-Isopropylmalate => (2R,3S)-3-Isopropylmalate. (2R,3S)-3-Isopropylmalate <=> alpha-Isopropylmalate (R10170, EC 4.2.1.33). Catalysed by 3-isopropylmalate/(R)-2-methylmalate dehydratase large subunit: leuC; 3-isopropylmalate/(R)-2-methylmalate dehydratase small subunit: leuD.
- (2R,3S)-3-Isopropylmalate => 4-Methyl-2-oxopentanoate. (2R,3S)-3-Isopropylmalate + NAD+ <=> 4-Methyl-2-oxopentanoate + CO2 + NADH + H+ (R10052, EC 1.1.1.85). Catalysed by 3-isopropylmalate dehydrogenase: leuB.
- 4-Methyl-2-oxopentanoate <=> L-Leucine. L-Leucine + 2-Oxoglutarate <=> 4-Methyl-2-oxopentanoate + L-Glutamate (R01090, EC 2.6.1.42). Catalysed by branched-chain amino acid aminotransferase: ilvE.
- 4-Methyl-2-oxopentanoate => 3-Methylbutanoyl-CoA. 4-Methyl-2-oxopentanoate + CoA + NAD+ <=> 3-Methylbutanoyl-CoA + CO2 + NADH + H+ (R01651, EC 1.2.1.25). Catalysed by 2-oxoisovalerate dehydrogenase E1 component subunit alpha: pdhA; 2-oxoisovalerate dehydrogenase E1 component subunit beta: pdhB; dihydrolipoyl dehydrogenase: lpd; 2-oxoisovalerate dehydrogenase E2 component (dihydrolipoyl transacylase): pdhC.
- 2-(2'-Methylthio)ethylmalic acid <=> 3-(2'-Methylthio)ethylmalic acid (R08620, EC 4.2.1.170). Catalysed by 3-isopropylmalate/(R)-2-methylmalate dehydratase large subunit: leuC.
- Links 2-Oxo-5-methylthiopentanoic acid and Homomethionine. 2-Oxo-5-methylthiopentanoic acid + L-Amino acid <=> Homomethionine + 2-Oxo acid (R08622, EC 2.6.1.-). Catalysed by branched-chain amino acid aminotransferase: ilvE.
- 2-(3'-Methylthio)propylmalic acid <=> 3-(3'-Methylthio)propylmalic acid (R08624, EC 4.2.1.170). Catalysed by 3-isopropylmalate/(R)-2-methylmalate dehydratase large subunit: leuC.
- Links 2-Oxo-6-methylthiohexanoic acid and Dihomomethionine. 2-Oxo-6-methylthiohexanoic acid + L-Amino acid <=> Dihomomethionine + 2-Oxo acid (R08626, EC 2.6.1.-). Catalysed by branched-chain amino acid aminotransferase: ilvE.
- 2-(4'-Methylthio)butylmalic acid <=> 3-(4'-Methylthio)butylmalic acid (R08628, EC 4.2.1.170). Catalysed by 3-isopropylmalate/(R)-2-methylmalate dehydratase large subunit: leuC.
- 2-(5'-Methylthio)pentylmalic acid <=> 3-(5'-Methylthio)pentylmalic acid (R08634, EC 4.2.1.170). Catalysed by 3-isopropylmalate/(R)-2-methylmalate dehydratase large subunit: leuC.
- 2-(6'-Methylthio)hexylmalic acid <=> 3-(6'-Methylthio)hexylmalic acid (R08641, EC 4.2.1.170). Catalysed by 3-isopropylmalate/(R)-2-methylmalate dehydratase large subunit: leuC.
- 2-(7'-Methylthio)heptylmalic acid <=> 3-(7'-Methylthio)heptylmalic acid (R08645, EC 4.2.1.170). Catalysed by 3-isopropylmalate/(R)-2-methylmalate dehydratase large subunit: leuC.

Modules complete in this genome
- Valine/isoleucine biosynthesis, pyruvate => valine / 2-oxobutanoate => isoleucine (M00019)
- Ornithine biosynthesis, glutamate => ornithine (M00028)
- Ectoine biosynthesis, aspartate => ectoine (M00033)
- Citrate cycle, first carbon oxidation, oxaloacetate => 2-oxoglutarate (M00010)
- Citrate cycle, second carbon oxidation, 2-oxoglutarate => oxaloacetate (M00011)
- Leucine biosynthesis, 2-oxoisovalerate => 2-oxoisocaproate (M00432)
- Pyruvate oxidation, pyruvate => acetyl-CoA (M00307)
